beta-Alanine metabolism - Idiomarina loihiensis L2TR
KEGG pathway ilo00410
Organism: Idiomarina loihiensis L2TR (Prokaryotes > Bacteria > other Gammaproteobacteria > Idiomarina)
Genes are placed on KEGG's reference pathway by orthology. The organism may not use every step.
Class: Metabolism > Metabolism of other amino acids

## Reactions
  Propenoyl-CoA <=> 3-Hydroxypropionyl-CoA. 3-Hydroxypropionyl-CoA <=> Propenoyl-CoA + H2O (R03045, EC 4.2.1.17). Catalysed by 3-hydroxyacyl-CoA dehydrogenase / enoyl-CoA hydratase / 3-hydroxybutyryl-CoA epimerase: IL0993; 3-hydroxyacyl-CoA dehydrogenase / enoyl-CoA hydratase / 3-hydroxybutyryl-CoA epimerase / enoyl-CoA isomerase: fadB (IL0011).
  3-Oxopropanoate => Acetyl-CoA. 3-Oxopropanoate + CoA + NAD+ <=> Acetyl-CoA + CO2 + NADH + H+ (R00705, EC 1.2.1.18, 1.2.1.27). Catalysed by malonate-semialdehyde dehydrogenase (acetylating) / methylmalonate-semialdehyde dehydrogenase: mmsA (IL0870).
  3-Oxopropanoate => Acetyl-CoA. 3-Oxopropanoate + CoA + NADP+ <=> Acetyl-CoA + CO2 + NADPH + H+ (R00706, EC 1.2.1.18). Catalysed by malonate-semialdehyde dehydrogenase (acetylating) / methylmalonate-semialdehyde dehydrogenase: mmsA.
  beta-Alanine => Pantothenate. ATP + (R)-Pantoate + beta-Alanine <=> AMP + Diphosphate + Pantothenate (R02473, EC 6.3.2.1). Catalysed by pantoate--beta-alanine ligase: panC (IL2255).
  3-Ureidopropionate <=> beta-Alanine. 3-Ureidopropionate + H2O <=> beta-Alanine + CO2 + Ammonia (R00905, EC 3.5.1.6). Catalysed by beta-ureidopropionase / N-carbamoyl-L-amino-acid hydrolase: IL2574.
  3-Aminopropanal => beta-Alanine. 3-Aminopropanal + NAD+ + H2O <=> beta-Alanine + NADH + H+ (R00904, EC 1.2.1.3). Catalysed by aldehyde dehydrogenase (NAD+): IL1993.
  4-Aminobutyraldehyde => 4-Aminobutanoate. 4-Aminobutyraldehyde + NAD+ + H2O <=> 4-Aminobutanoate + NADH + H+ (R02549, EC 1.2.1.3). Catalysed by aldehyde dehydrogenase (NAD+): IL1993.
